One subsystem of Lactobacillus gallinarum DSM 10532 = JCM 2011 (Tjmoutinho/Lactobacillus), a genome-scale metabolic model of Lactobacillus gallinarum DSM 10532 = JCM 2011: 9 reactions and 9 genes.
The model file names no subsystems; reactions are grouped by the subsystem or pathway that their identifiers have in BiGG, VMH, KEGG or MetaCyc, so a group may be only a fragment of its pathway.

1. sn-Glycero-3-phosphocholine glycerophosphohydrolase, EC 3.1.4.2, 3.1.4.46
   H2O + Glycerophosphocholine -> H+ + Glycerol-3-phosphate + Choline  (cytosol)
   Genes: 1423748_._3_._peg_._1434 or 1423748_._3_._peg_._1808 or 1423748_._3_._peg_._648

2. sn-Glycerol-3-phosphate:NADP+ 2-oxidoreductase, EC 1.1.1.94
   NADP + Glycerol-3-phosphate <-> NADPH + H+ + Glycerone-phosphate  (cytosol)
   Genes: 1423748_._3_._peg_._1077 or 1423748_._3_._peg_._1077

3. sn-Glycerol-3-phosphate:NAD+ 2-oxidoreductase, EC 1.1.1.8, 1.1.1.94
   NAD + Glycerol-3-phosphate <-> NADH + H+ + Glycerone-phosphate  (cytosol)
   Genes: 1423748_._3_._peg_._1077 or 1423748_._3_._peg_._1077

4. Acyl-CoA:glycerone-phosphate O-acyltransferase, EC 2.3.1.42
   Glycerone-phosphate + Acyl-CoA <-> CoA + Acylglycerone phosphate  (cytosol)
   Genes: 1423748_._3_._peg_._1720

5. sn-Glycero-3-phosphoethanolamine glycerophosphohydrolase, EC 3.1.4.2, 3.1.4.46
   H2O + Glycerophosphoethanolamine <-> H+ + Glycerol-3-phosphate + Aminoethanol  (cytosol)
   Genes: 1423748_._3_._peg_._1434 or 1423748_._3_._peg_._1808 or 1423748_._3_._peg_._648

6. CTP:sn-glycerol-3-phosphate cytidylyltransferase, EC 2.7.7.39
   CTP + Glycerol-3-phosphate <-> PPi + CDPglycerol  (cytosol)
   Genes: 1423748_._3_._peg_._1568

7. ethanolamine ammonia-lyase (acetaldehyde-forming), EC 4.3.1.7
   Aminoethanol <-> NH3 + Acetaldehyde  (cytosol)
   Genes: 1423748_._3_._peg_._1930

8. ATP:choline phosphotransferase, EC 2.7.1.32
   ATP + Choline <-> ADP + H+ + Phosphocholine  (cytosol)
   Genes: 1423748_._3_._peg_._1159

9. CTP:ethanolamine-phosphate cytidylyltransferase, EC 2.7.7.14
   CTP + Phosphoethanolamine <-> PPi + CDPethanolamine  (cytosol)
   Genes: 1423748_._3_._peg_._1278

Subsystem: Glycerophospholipid metabolism